Pyruvate metabolism in Laribacter hongkongensis HLHK9
Subsystem of KBase model GCF_000021025.1, a genome-scale metabolic model of Laribacter hongkongensis HLHK9. It holds 7 reactions and 7 genes.
The model file names no subsystems; reactions are grouped by the subsystem or pathway that their identifiers have in BiGG, VMH, KEGG or MetaCyc, so a group may be only a fragment of its pathway.

1. phosphate:oxaloacetate carboxy-lyase (adding phosphate;phosphoenolpyruvate-forming) (rxn00251_c0), EC 4.1.1.31
   Phosphate + Oxaloacetate + H+ <-> H2O + CO2 + Phosphoenolpyruvate  (cytosol)
   Genes: LHK_RS14400

2. Acetyl phosphate phosphohydrolase (rxn00227_c0), EC 3.6.1.7
   H2O + Acetylphosphate -> Phosphate + Acetate + H+  (cytosol)
   Genes: LHK_RS09920

3. (R)-S-Lactoylglutathione hydrolase (rxn01274_c0), EC 3.1.2.6
   H2O + (R)-S-Lactoylglutathione -> GSH + H+ + D-Lactate  (cytosol)
   Genes: LHK_RS04180

4. (R)-S-Lactoylglutathione methylglyoxal-lyase (isomerizing) (rxn01834_c0), EC 4.4.1.5
   (R)-S-Lactoylglutathione <-> GSH + 2-Oxopropanal  (cytosol)
   Genes: LHK_RS03570

5. acetyl-CoA:glyoxylate C-acetyltransferase (thioester-hydrolysing, carboxymethyl-forming) (rxn00330_c0), EC 2.3.3.9, 4.1.3.2
   H2O + Acetyl-CoA + Glyoxalate -> CoA + H+ + L-Malate  (cytosol)
   Genes: LHK_RS03085

6. (S)-Malate:NADP+ oxidoreductase(oxaloacetate-decarboxylating) (rxn00161_c0), EC 1.1.1.40
   NADP + L-Malate -> NADPH + CO2 + Pyruvate  (cytosol)
   Genes: LHK_RS06370

7. ATP:pyruvate,water phosphotransferase (rxn00147_c0), EC 2.7.9.2
   H2O + ATP + Pyruvate -> Phosphate + AMP + Phosphoenolpyruvate + 3 H+  (cytosol)
   Genes: LHK_RS12160